Transport, periplasmatic in Acinetobacter baumannii AB405E4 (part 1 of 2)
Subsystem of AGORA2 Acinetobacter baumannii AB405E4, a genome-scale metabolic model of Acinetobacter baumannii AB405E4, version 2.01. It holds 303 reactions.

reaction | equation | compartment | EC | gene rule | PMID
2-Hydroxyphenylacetate diffusion extracellular to periplasm | 2-Hydroxyphenylacetate [extracellular space] <-> 2-Hydroxyphenylacetate [periplasm] | several | - | - | -
2-Hydroxyphenylacetate transport in via proton symport reversible, periplasmatic | 2-Hydroxyphenylacetate [periplasm] + H+ [periplasm] <-> 2-Hydroxyphenylacetate [cytosol] + H+ [cytosol] | several | - | - | -
4-Aminobutanoate diffusion extracellular to periplasm | 4-Aminobutanoate [extracellular space] <-> 4-Aminobutanoate [periplasm] | several | - | - | -
Transport of 4-Aminobutyrate  via Proton Symport, Reversible, periplasmatic | 4-Aminobutanoate [periplasm] + H+ [periplasm] <-> 4-Aminobutanoate [cytosol] + H+ [cytosol] | several | - | - | -
4-hydroxyphenylacetate diffusion extracellular to periplasm | 4-hydroxyphenylacetate [extracellular space] <-> 4-hydroxyphenylacetate [periplasm] | several | - | - | -
hydroxyphenylacetate transport in via proton symporter, periplasmatic | 4-hydroxyphenylacetate [periplasm] + H+ [periplasm] <-> 4-hydroxyphenylacetate [cytosol] + H+ [cytosol] | several | - | - | -
7-Aminoclonazepam diffusion extracellular to periplasm | 7-Aminoclonazepam [extracellular space] <-> 7-Aminoclonazepam [periplasm] | several | - | - | -
7-Aminoclonazepam transport, reversible, hypothetical reaction, periplasmatic | 7-Aminoclonazepam [periplasm] <-> 7-Aminoclonazepam [cytosol] | several | - | - | -
acetoacetate diffusion extracellular to periplasm | Acetoacetate [extracellular space] <-> Acetoacetate [periplasm] | several | - | - | -
Acetoacetate Transport via Proton Symport, periplasmatic | Acetoacetate [periplasm] + H+ [periplasm] <-> Acetoacetate [cytosol] + H+ [cytosol] | several | - | - | -
acetaldehyde diffusion extracellular to periplasm | Acetaldehyde [extracellular space] <-> Acetaldehyde [periplasm] | several | - | - | -
Acetaldehyde Reversible Transport, periplasmatic | Acetaldehyde [periplasm] <-> Acetaldehyde [cytosol] | several | - | - | -
N-acetyl-D-glucosamine diffusion extracellular to periplasm | N-acetyl-D-glucosamine [extracellular space] <-> N-acetyl-D-glucosamine [periplasm] | several | - | - | -
N-Acetyl-D-glucosamine transport via PEP:Pyr PTS, periplasmatic | N-acetyl-D-glucosamine [periplasm] + Phosphoenolpyruvate [cytosol] -> N-acetyl-D-glucosamine 6-phosphate(2-) [cytosol] + Pyruvate [cytosol] | several | - | - | -
acetate diffusion extracellular to periplasm | Acetate [extracellular space] <-> Acetate [periplasm] | several | - | - | -
acetate transporter, periplasmatic | Acetate [periplasm] <-> Acetate [cytosol] | several | - | - | -
Adenine diffusion extracellular to periplasm | Adenine [extracellular space] <-> Adenine [periplasm] | several | - | - | -
Adenosylcobalamin diffusion extracellular to periplasm | Adenosylcobalamin [extracellular space] <-> Adenosylcobalamin [periplasm] | several | - | - | -
Adenosylcobalamin transport via ABC system, periplasmatic | Adenosylcobalamin [periplasm] + ATP [cytosol] + H2O [cytosol] -> Adenosylcobalamin [cytosol] + ADP [cytosol] + H+ [cytosol] + phosphate [cytosol] | several | - | - | -
2-Oxoglutarate diffusion extracellular to periplasm | 2-Oxoglutarate [extracellular space] <-> 2-Oxoglutarate [periplasm] | several | - | - | -
2-oxoglutarate reversible transport via symport, periplasmatic | 2-Oxoglutarate [periplasm] + H+ [periplasm] <-> 2-Oxoglutarate [cytosol] + H+ [cytosol] | several | - | - | -
L-alanyl-L-aspartate diffusion extracellular to periplasm | L-alanyl-L-aspartate [extracellular space] <-> L-alanyl-L-aspartate [periplasm] | several | - | - | -
L-alanyl-L-aspartate transport via ABC system, periplasmatic | L-alanyl-L-aspartate [periplasm] + ATP [cytosol] + H2O [cytosol] -> ADP [cytosol] + L-alanyl-L-aspartate [cytosol] + H+ [cytosol] + phosphate [cytosol] | several | - | - | -
L-alanyl-L-glutamine diffusion extracellular to periplasm | L-alanyl-L-glutamine [extracellular space] <-> L-alanyl-L-glutamine [periplasm] | several | - | - | -
L-alanyl-L-glutamine transport via ABC system, periplasmatic | L-alanyl-L-glutamine [periplasm] + ATP [cytosol] + H2O [cytosol] -> ADP [cytosol] + L-alanyl-L-glutamine [cytosol] + H+ [cytosol] + phosphate [cytosol] | several | - | - | -
L-alanyl-L-glutamate diffusion extracellular to periplasm | L-alanyl-L-glutamate [extracellular space] <-> L-alanyl-L-glutamate [periplasm] | several | - | - | -
L-alanyl-L-glutamate transport via ABC system, periplasmatic | L-alanyl-L-glutamate [periplasm] + ATP [cytosol] + H2O [cytosol] -> ADP [cytosol] + L-alanyl-L-glutamate [cytosol] + H+ [cytosol] + phosphate [cytosol] | several | - | - | -
L-alanylglycine diffusion extracellular to periplasm | L-alanylglycine [extracellular space] <-> L-alanylglycine [periplasm] | several | - | - | -
L-alanylglycine transport via ABC system, periplasmatic | L-alanylglycine [periplasm] + ATP [cytosol] + H2O [cytosol] -> ADP [cytosol] + L-alanylglycine [cytosol] + H+ [cytosol] + phosphate [cytosol] | several | - | - | -
L-alanyl-L-histidine diffusion extracellular to periplasm | L-alanyl-L-histidine [extracellular space] <-> L-alanyl-L-histidine [periplasm] | several | - | - | -
L-alanyl-L-histidine transport via ABC system, periplasmatic | L-alanyl-L-histidine [periplasm] + ATP [cytosol] + H2O [cytosol] -> ADP [cytosol] + L-alanyl-L-histidine [cytosol] + H+ [cytosol] + phosphate [cytosol] | several | - | - | -
L-alanyl-L-leucine diffusion extracellular to periplasm | L-alanyl-L-leucine [extracellular space] <-> L-alanyl-L-leucine [periplasm] | several | - | - | -
L-alanyl-L-leucine transport via ABC system, periplasmatic | L-alanyl-L-leucine [periplasm] + ATP [cytosol] + H2O [cytosol] -> ADP [cytosol] + L-alanyl-L-leucine [cytosol] + H+ [cytosol] + phosphate [cytosol] | several | - | - | -
L-alanyl-L-threonine diffusion extracellular to periplasm | L-alanyl-L-threonine [extracellular space] <-> L-alanyl-L-threonine [periplasm] | several | - | - | -
L-alanyl-L-threonine transport via ABC system, periplasmatic | L-alanyl-L-threonine [periplasm] + ATP [cytosol] + H2O [cytosol] -> ADP [cytosol] + L-alanyl-L-threonine [cytosol] + H+ [cytosol] + phosphate [cytosol] | several | - | - | -
D-alanine diffusion extracellular to periplasm | D-alanine [extracellular space] <-> D-alanine [periplasm] | several | - | - | -
D-Alanine Transport via Proton Symport, periplasmatic | D-alanine [periplasm] + H+ [periplasm] <-> D-alanine [cytosol] + H+ [cytosol] | several | - | - | -
L-alanine diffusion extracellular to periplasm | L-alanine [extracellular space] <-> L-alanine [periplasm] | several | - | - | -
Transport of Alanine via Pat4, periplasmatic | L-alanine [periplasm] <-> L-alanine [cytosol] | several | - | - | -
L-alanine transport in via proton symport, periplasmatic | L-alanine [periplasm] + H+ [periplasm] -> L-alanine [cytosol] + H+ [cytosol] | several | - | - | -
Alanine-Sodium Symporter, periplasmatic | L-alanine [periplasm] + Sodium [periplasm] -> L-alanine [cytosol] + Sodium [cytosol] | several | - | - | -
Allantoin diffusion extracellular to periplasm | Allantoin [extracellular space] <-> Allantoin [periplasm] | several | - | - | -
Allatoin transport in via proton symport, periplasmatic | Allantoin [periplasm] + H+ [periplasm] <-> Allantoin [cytosol] + H+ [cytosol] | several | - | - | -
7-Amino Nitrozepam diffusion extracellular to periplasm | 7-Amino Nitrozepam [extracellular space] <-> 7-Amino Nitrozepam [periplasm] | several | - | - | -
7-Amino Nitrozepam transport, reversible, hypothetical reaction, periplasmatic | 7-Amino Nitrozepam [periplasm] <-> 7-Amino Nitrozepam [cytosol] | several | - | - | -
Arbutin diffusion extracellular to periplasm | Arbutin [extracellular space] <-> Arbutin [periplasm] | several | - | - | -
arbutin transport via PEP:Pyr PTS, periplasmatic | Arbutin [periplasm] + Phosphoenolpyruvate [cytosol] -> Arbutin 6-phosphate [cytosol] + Pyruvate [cytosol] | several | - | - | -
L-arginine diffusion extracellular to periplasm | L-arginine [extracellular space] <-> L-arginine [periplasm] | several | - | - | -
L arginine transport in via proton symport, periplasmatic | L-arginine [periplasm] + H+ [periplasm] -> L-arginine [cytosol] + H+ [cytosol] | several | - | - | -
Y+Lat2 Utilized Transport, periplasmatic | L-arginine [periplasm] + Ornithine [cytosol] <-> L-arginine [cytosol] + Ornithine [periplasm] | several | - | - | -
ornithine transport via ABC system, periplasmatic | ATP [cytosol] + H2O [cytosol] + Ornithine [periplasm] -> ADP [cytosol] + H+ [cytosol] + Ornithine [cytosol] + phosphate [cytosol] | several | 3.6.3.21 | - | -
Ornithine diffusion extracellular to periplasm | Ornithine [extracellular space] <-> Ornithine [periplasm] | several | - | - | -
L-aspartate diffusion extracellular to periplasm | L-aspartate [extracellular space] <-> L-aspartate [periplasm] | several | - | - | -
L-aspartate transport via ABC system, periplasmatic | L-aspartate [periplasm] + ATP [cytosol] + H2O [cytosol] -> ADP [cytosol] + L-aspartate [cytosol] + H+ [cytosol] + phosphate [cytosol] | several | 3.6.3.21 | - | -
L-aspartate reversible transport via proton symport, periplasmatic | L-aspartate [periplasm] + H+ [periplasm] <-> L-aspartate [cytosol] + H+ [cytosol] | several | - | - | -
Aspartate transport via proton symport (2 H) irreversible, periplasmatic | L-aspartate [periplasm] + 2 H+ [periplasm] -> L-aspartate [cytosol] + 2 H+ [cytosol] | several | - | - | -
(R)-3-hydroxybutyrate diffusion extracellular to periplasm | (R)-3-hydroxybutyrate [extracellular space] <-> (R)-3-hydroxybutyrate [periplasm] | several | - | - | -
Transport of (R)-3-hydroxybutanoate [extraorganism-cytosol](passive), periplasmatic | (R)-3-hydroxybutyrate [periplasm] <-> (R)-3-hydroxybutyrate [cytosol] | several | - | - | -
butanesulfonate diffusion extracellular to periplasm | butanesulfonate [extracellular space] <-> butanesulfonate [periplasm] | several | - | - | -
butanesulfonate transport via ABC system, periplasmatic | ATP [cytosol] + butanesulfonate [periplasm] + H2O [cytosol] -> ADP [cytosol] + butanesulfonate [cytosol] + H+ [cytosol] + phosphate [cytosol] | several | - | - | -
butyrate diffusion extracellular to periplasm | Butyrate [extracellular space] <-> Butyrate [periplasm] | several | - | - | -
Butyrate Transport via Proton Symport, Reversible, periplasmatic | Butyrate [periplasm] + H+ [periplasm] <-> Butyrate [cytosol] + H+ [cytosol] | several | - | - | -
calcium(2+) diffusion extracellular to periplasm | calcium(2+) [extracellular space] <-> calcium(2+) [periplasm] | several | 3.6.3.8 | - | -
Calcium transport via proton antiport, irreversible, periplasmatic | calcium(2+) [periplasm] + H+ [cytosol] -> calcium(2+) [cytosol] + H+ [periplasm] | several | - | - | -
Cob(I)alamin diffusion extracellular to periplasm | Cob(I)alamin [extracellular space] <-> Cob(I)alamin [periplasm] | several | - | - | -
Cob(1)alamin transport via ABC system, periplasmatic | ATP [cytosol] + Cob(I)alamin [periplasm] + H2O [cytosol] -> ADP [cytosol] + Cob(I)alamin [cytosol] + H+ [cytosol] + phosphate [cytosol] | several | 3.6.3.33 | - | -
Cob(II)alamin diffusion extracellular to periplasm | Cob(II)alamin [extracellular space] <-> Cob(II)alamin [periplasm] | several | - | - | -
Cob(II)alamin transport via ABC system, periplasmatic | ATP [cytosol] + Cob(II)alamin [periplasm] + H2O [cytosol] -> ADP [cytosol] + Cob(II)alamin [cytosol] + H+ [cytosol] + phosphate [cytosol] | several | - | - | -
cadmium transport out via ABC system, periplasmatic | ATP [cytosol] + Cadmium [cytosol] + H2O [cytosol] -> ADP [cytosol] + Cadmium [periplasm] + H+ [cytosol] + phosphate [cytosol] | several | - | - | -
cadmium transport out via antiport, reversible, periplasmatic | Cadmium [cytosol] + H+ [periplasm] + potassium [periplasm] <-> Cadmium [periplasm] + H+ [cytosol] + potassium [cytosol] | several | - | - | -
Cadmium diffusion extracellular to periplasm | Cadmium [extracellular space] <-> Cadmium [periplasm] | several | - | - | -
potassium transport via uniport reversible (facilitated diffusion), periplasmatic | potassium [periplasm] <-> potassium [cytosol] | several | - | - | -
potassium proton antiporter irreversible, periplasmatic | H+ [periplasm] + potassium [cytosol] -> H+ [cytosol] + potassium [periplasm] | several | - | - | -
potassium diffusion extracellular to periplasm | potassium [extracellular space] <-> potassium [periplasm] | several | - | - | -
ZN2t4, periplasmatic | H+ [periplasm] + potassium [periplasm] + Zinc [cytosol] <-> H+ [cytosol] + potassium [cytosol] + Zinc [periplasm] | several | - | - | -
Zinc diffusion extracellular to periplasm | Zinc [extracellular space] <-> Zinc [periplasm] | several | - | - | -
zinc transport via ABC system, periplasmatic | ATP [cytosol] + H2O [cytosol] + Zinc [periplasm] -> ADP [cytosol] + H+ [cytosol] + phosphate [cytosol] + Zinc [cytosol] | several | 3.6.3.5 | - | -
L-cysteinylglycine diffusion extracellular to periplasm | L-cysteinylglycine [extracellular space] <-> L-cysteinylglycine [periplasm] | several | - | - | -
L-cysteinylglycine transport via ABC system, periplasmatic | ATP [cytosol] + L-cysteinylglycine [periplasm] + H2O [cytosol] -> ADP [cytosol] + L-cysteinylglycine [cytosol] + H+ [cytosol] + phosphate [cytosol] | several | - | - | -
Chloramphenicol diffusion extracellular to periplasm | Chloramphenicol [extracellular space] <-> Chloramphenicol [periplasm] | several | - | - | -
Chloramphenicol transport, reversible, hypothetical reaction, periplasmatic | Chloramphenicol [periplasm] <-> Chloramphenicol [cytosol] | several | - | - | -
Choline diffusion extracellular to periplasm | Choline [extracellular space] <-> Choline [periplasm] | several | - | - | -
choline transport via proton symport, reversible, periplasmatic | Choline [periplasm] + H+ [periplasm] <-> Choline [cytosol] + H+ [cytosol] | several | - | - | -
Citrate diffusion extracellular to periplasm | Citrate [extracellular space] <-> Citrate [periplasm] | several | - | - | -
iron (III) dicitrate transport via ABC system, periplasmatic | ATP [cytosol] + 2 Citrate [periplasm] + Fe3+ [periplasm] + H2O [cytosol] -> ADP [cytosol] + 2 Citrate [cytosol] + Fe3+ [cytosol] + H+ [cytosol] + phosphate [cytosol] | several | - | - | -
Chloride diffusion extracellular to periplasm | Chloride [extracellular space] <-> Chloride [periplasm] | several | - | - | -
Major Facilitator(MFS) TCDB:2.A.1.14.6, periplasmatic | Chloride [periplasm] <-> Chloride [cytosol] | several | - | - | -
carbon dioxide diffusion extracellular to periplasm | CO2 [extracellular space] <-> CO2 [periplasm] | several | - | - | -
CO2 Transporter via Diffusion, periplasmatic | CO2 [periplasm] <-> CO2 [cytosol] | several | - | - | -
Co2+ diffusion extracellular to periplasm | Co2+ [extracellular space] <-> Co2+ [periplasm] | several | - | - | -
cobalt transport in/out via permease (no H+), periplasmatic | Co2+ [cytosol] <-> Co2+ [periplasm] | several | - | - | -
cytosine diffusion extracellular to periplasm | cytosine [extracellular space] <-> cytosine [periplasm] | several | - | - | -
cytosine transport in via proton symport, periplasmatic | cytosine [periplasm] + H+ [periplasm] -> cytosine [cytosol] + H+ [cytosol] | several | - | - | -
Cu2+ diffusion extracellular to periplasm | Cu2+ [extracellular space] <-> Cu2+ [periplasm] | several | - | - | -
Copper transport via ABC system, periplasmatic | ATP [cytosol] + Cu2+ [periplasm] + H2O [cytosol] -> ADP [cytosol] + Cu2+ [cytosol] + H+ [cytosol] + phosphate [cytosol] | several | - | - | -
Copper export via ATPase, periplasmatic | ATP [cytosol] + Cu2+ [cytosol] + H2O [cytosol] -> ADP [cytosol] + Cu2+ [periplasm] + H+ [cytosol] + phosphate [cytosol] | several | - | - | -
Clonazepam diffusion extracellular to periplasm | Clonazepam [extracellular space] <-> Clonazepam [periplasm] | several | - | - | -
Clonazepam transport, reversible, hypothetical reaction, periplasmatic | Clonazepam [periplasm] <-> Clonazepam [cytosol] | several | - | - | -
ethanesulfonate diffusion extracellular to periplasm | ethanesulfonate [extracellular space] <-> ethanesulfonate [periplasm] | several | - | - | -
ethanesulfonate transport via ABC system, periplasmatic | ATP [cytosol] + ethanesulfonate [periplasm] + H2O [cytosol] -> ADP [cytosol] + ethanesulfonate [cytosol] + H+ [cytosol] + phosphate [cytosol] | several | - | - | -
ethanol diffusion extracellular to periplasm | Ethanol [extracellular space] <-> Ethanol [periplasm] | several | - | - | -
ethanol reversible transport via proton symport, periplasmatic | Ethanol [periplasm] + H+ [periplasm] <-> Ethanol [cytosol] + H+ [cytosol] | several | - | - | -
Fe2+ diffusion extracellular to periplasm | Fe2+ [extracellular space] <-> Fe2+ [periplasm] | several | - | - | -
iron (II) transport via ABC system, periplasmatic | ATP [cytosol] + Fe2+ [periplasm] + H2O [cytosol] -> ADP [cytosol] + Fe2+ [cytosol] + H+ [cytosol] + phosphate [cytosol] | several | - | - | -
Fe3+ diffusion extracellular to periplasm | Fe3+ [extracellular space] <-> Fe3+ [periplasm] | several | - | - | -
iron (III) transport via ABC system, periplasmatic | ATP [cytosol] + Fe3+ [periplasm] + H2O [cytosol] -> ADP [cytosol] + Fe3+ [cytosol] + H+ [cytosol] + phosphate [cytosol] | several | 3.6.3.30 | - | -
Ferrichrome diffusion extracellular to periplasm | Ferrichrome [extracellular space] <-> Ferrichrome [periplasm] | several | - | - | -
Ferrichrome transport via ABC module, periplasmatic | ATP [cytosol] + Ferrichrome [periplasm] + H2O [cytosol] -> ADP [cytosol] + Ferrichrome [cytosol] + H+ [cytosol] + phosphate [cytosol] | several | 3.6.3.34 | - | -
D-Fructose diffusion extracellular to periplasm | D-Fructose [extracellular space] <-> D-Fructose [periplasm] | several | - | - | -
D-fructose transport via PEP:Pyr PTS, periplasmatic | D-Fructose [periplasm] + Phosphoenolpyruvate [cytosol] -> D-Fructose 1-phosphate [cytosol] + Pyruvate [cytosol] | several | - | - | -
Fumarate diffusion extracellular to periplasm | Fumarate [extracellular space] <-> Fumarate [periplasm] | several | - | - | -
Fumarate transport via proton symport (2 H), periplasmatic | Fumarate [periplasm] + 2 H+ [periplasm] -> Fumarate [cytosol] + 2 H+ [cytosol] | several | - | - | -
Fumarate transport via diffusion, periplasmatic | Fumarate [cytosol] <-> Fumarate [periplasm] | several | - | - | -
D-Galactonate diffusion extracellular to periplasm | D-Galactonate [extracellular space] <-> D-Galactonate [periplasm] | several | - | - | -
D-galactonate transport via proton symport, reversible, periplasmatic | D-Galactonate [periplasm] + H+ [periplasm] <-> D-Galactonate [cytosol] + H+ [cytosol] | several | - | - | -
galactitol diffusion extracellular to periplasm | galactitol [extracellular space] <-> galactitol [periplasm] | several | - | - | -
Galactitol transport via PEP:Pyr PTS, periplasmatic | galactitol [periplasm] + Phosphoenolpyruvate [cytosol] -> Galactitol 1-phosphate [cytosol] + Pyruvate [cytosol] | several | - | - | -
D-Glucosamine diffusion extracellular to periplasm | D-Glucosamine [extracellular space] <-> D-Glucosamine [periplasm] | several | - | - | -
D-glucosamine transport via PEP:Pyr PTS, periplasmatic | D-Glucosamine [periplasm] + Phosphoenolpyruvate [cytosol] -> D-Glucosamine 6-phosphate [cytosol] + Pyruvate [cytosol] | several | - | - | -
glycolaldehyde diffusion extracellular to periplasm | glycolaldehyde [extracellular space] <-> glycolaldehyde [periplasm] | several | - | - | -
Glycoaldehydye reversible transport, periplasmatic | glycolaldehyde [periplasm] <-> glycolaldehyde [cytosol] | several | - | - | -
D-gluconate diffusion extracellular to periplasm | D-gluconate [extracellular space] <-> D-gluconate [periplasm] | several | - | - | -
D-glucose diffusion extracellular to periplasm | D-glucose [extracellular space] <-> D-glucose [periplasm] | several | - | - | -
D-glucose transport via PEP:Pyr PTS, periplasmatic | D-glucose [periplasm] + Phosphoenolpyruvate [cytosol] -> D-Glucose 6-phosphate [cytosol] + Pyruvate [cytosol] | several | - | - | -
L-glutamate diffusion extracellular to periplasm | L-glutamate [extracellular space] <-> L-glutamate [periplasm] | several | - | - | -
L-glutamate transport via ABC system, periplasmatic | ATP [cytosol] + L-glutamate [periplasm] + H2O [cytosol] -> ADP [cytosol] + L-glutamate [cytosol] + H+ [cytosol] + phosphate [cytosol] | several | 3.6.3.21 | - | -
L-glutamate transport via proton symport, reversible, periplasmatic | L-glutamate [periplasm] + H+ [periplasm] <-> L-glutamate [cytosol] + H+ [cytosol] | several | - | - | -
Na+/glutamate symport (reversible), periplasmatic | L-glutamate [periplasm] + Sodium [periplasm] <-> L-glutamate [cytosol] + Sodium [cytosol] | several | - | - | -
Glycyl-L-asparagine diffusion extracellular to periplasm | Glycyl-L-asparagine [extracellular space] <-> Glycyl-L-asparagine [periplasm] | several | - | - | -
Glycyl-L-asparagine transport via ABC system, periplasmatic | ATP [cytosol] + Glycyl-L-asparagine [periplasm] + H2O [cytosol] -> ADP [cytosol] + Glycyl-L-asparagine [cytosol] + H+ [cytosol] + phosphate [cytosol] | several | - | - | -
Glycyl-L-aspartate diffusion extracellular to periplasm | Glycyl-L-aspartate [extracellular space] <-> Glycyl-L-aspartate [periplasm] | several | - | - | -
Glycyl-L-aspartate transport via ABC system, periplasmatic | ATP [cytosol] + Glycyl-L-aspartate [periplasm] + H2O [cytosol] -> ADP [cytosol] + Glycyl-L-aspartate [cytosol] + H+ [cytosol] + phosphate [cytosol] | several | - | - | -
glycine betaine diffusion extracellular to periplasm | glycine betaine [extracellular space] <-> glycine betaine [periplasm] | several | - | - | -
Glycine betaine transport via ABC system, periplasmatic | ATP [cytosol] + glycine betaine [periplasm] + H2O [cytosol] -> ADP [cytosol] + glycine betaine [cytosol] + H+ [cytosol] + phosphate [cytosol] | several | - | - | -
Glycine betaine transport via proton symport, reversible, periplasmatic | glycine betaine [periplasm] + H+ [periplasm] <-> glycine betaine [cytosol] + H+ [cytosol] | several | - | - | -
Gly-Cys diffusion extracellular to periplasm | Gly-Cys [extracellular space] <-> Gly-Cys [periplasm] | several | - | - | -
Gly-Cys ABC transporter, periplasmatic | ATP [cytosol] + Gly-Cys [periplasm] + H2O [cytosol] -> ADP [cytosol] + Gly-Cys [cytosol] + H+ [cytosol] + phosphate [cytosol] | several | - | - | -
Glycyl-L-glutamine diffusion extracellular to periplasm | Glycyl-L-glutamine [extracellular space] <-> Glycyl-L-glutamine [periplasm] | several | - | - | -
Glycyl-L-glutamine transport via ABC system, periplasmatic | ATP [cytosol] + Glycyl-L-glutamine [periplasm] + H2O [cytosol] -> ADP [cytosol] + Glycyl-L-glutamine [cytosol] + H+ [cytosol] + phosphate [cytosol] | several | - | - | -
Glycyl-L-glutamate diffusion extracellular to periplasm | Glycyl-L-glutamate [extracellular space] <-> Glycyl-L-glutamate [periplasm] | several | - | - | -
Glycyl-L-glutamate transport via ABC system, periplasmatic | ATP [cytosol] + Glycyl-L-glutamate [periplasm] + H2O [cytosol] -> ADP [cytosol] + Glycyl-L-glutamate [cytosol] + H+ [cytosol] + phosphate [cytosol] | several | - | - | -
Glycylleucine diffusion extracellular to periplasm | Glycylleucine [extracellular space] <-> Glycylleucine [periplasm] | several | - | - | -
Transport of Glycylleucine by the Apical Pept1 Amino Acid Transporters, periplasmatic | Glycylleucine [periplasm] + H+ [periplasm] -> Glycylleucine [cytosol] + H+ [cytosol] | several | - | - | -
Glycyl-L-methionine diffusion extracellular to periplasm | Glycyl-L-methionine [extracellular space] <-> Glycyl-L-methionine [periplasm] | several | - | - | -
Glycyl-L-methionine transport via ABC system, periplasmatic | ATP [cytosol] + Glycyl-L-methionine [periplasm] + H2O [cytosol] -> ADP [cytosol] + Glycyl-L-methionine [cytosol] + H+ [cytosol] + phosphate [cytosol] | several | - | - | -
Glycylphenylalanine diffusion extracellular to periplasm | Glycylphenylalanine [extracellular space] <-> Glycylphenylalanine [periplasm] | several | - | - | -
Glycyl-L-phenylalanine transport via ABC system, periplasmatic | ATP [cytosol] + Glycylphenylalanine [periplasm] + H2O [cytosol] -> ADP [cytosol] + Glycylphenylalanine [cytosol] + H+ [cytosol] + phosphate [cytosol] | several | - | - | -
Glycylproline diffusion extracellular to periplasm | Glycylproline [extracellular space] <-> Glycylproline [periplasm] | several | - | - | -